One subsystem of Path2Models BMID000000142038, a genome-scale metabolic model of Blochmannia vafer (strain BVAF): 2 reactions and 3 genes.
The model assigns no subsystems; reactions are grouped by the KEGG pathway of their KEGG reaction, so a group may be only a fragment of its pathway. Arrows are two-way because the pipeline did not curate directions.

1. acyl-CoA:1-acyl-sn-glycerol-3-phosphate 2-O-acyltransferase, EC 2.3.1.51
   a 1,2-diacylglycerol-3-phosphate + CoA ⇌ 1-acyl-sn-glycerol 3-phosphate + acyl-CoA  (intracellular)
   Genes: BVAF_066

2. acyl-CoA:sn-glycerol-3-phosphate 1-O-acyltransferase, EC 2.3.1.15
   CoA + 1-acyl-sn-glycerol 3-phosphate ⇌ acyl-CoA + sn-glycerol 3-phosphate(2-)  (intracellular)
   Genes: BVAF_060 or BVAF_410

Genes: BVAF_066, BVAF_060, BVAF_410

Subsystem: Glycerolipid metabolism